One subsystem of Path2Models BMID000000140284, a genome-scale metabolic model of Brevundimonas subvibrioides (strain ATCC 15264 / DSM 4735 / LMG 14903 / NBRC 16000 / CB 81): 12 reactions and 12 genes.
The model assigns no subsystems; reactions are grouped by the KEGG pathway of their KEGG reaction, so a group may be only a fragment of its pathway. Arrows are two-way because the pipeline did not curate directions.

- alpha-D-glucose 6-phosphate(2-) <=> alpha-D-glucose 1-phosphate(2-) in the intracellular. alpha-D-Glucose 1-phosphate 1,6-phosphomutase (EC 5.4.2.10, 5.4.2.2, 5.4.2.5, 5.4.2.6, 5.4.2.8), encoded by Bresu_0273 or MetaCyc_GHJJ_275_MONOMER.
- H(+) + diphosphate(3-) + UDP-D-glucose(2-) <=> H(+) + UTP (3-) + alpha-D-glucose 1-phosphate(2-) in the intracellular. UTP:alpha-D-glucose-1-phosphate uridylyltransferase (EC 2.7.7.9), encoded by Bresu_0486.
- alpha-D-galactose 1-phosphate(2-) + UDP-D-glucose(2-) <=> alpha-D-glucose 1-phosphate(2-) + UDP-alpha-D-galactose in the intracellular. UDP-glucose:alpha-D-galactose-1-phosphate uridylyltransferase (EC 2.7.7.12), no gene assigned.
- UDP-D-glucose(2-) <=> UDP-alpha-D-galactose in the intracellular. UDP-glucose 4-epimerase (EC 5.1.3.2), encoded by MetaCyc_GHJJ_3323_MONOMER.
- UDP-alpha-D-galactose <=> UDP-alpha-D-galactofuranose in the intracellular. UDP-D-galactopyranose furanomutase (EC 5.4.99.9), no gene assigned.
- H(+) + alpha-D-glucose 6-phosphate(2-) + ADP <=> ATP + alpha-D-glucose in the intracellular. ATP:alpha-D-glucose 6-phosphotransferase (EC 2.7.1.1, 2.7.1.2), encoded by Bresu_1034.
- H2O + lactose <=> D-galactopyranose + alpha-D-glucose in the intracellular. Lactose galactohydrolase (EC 3.2.1.108, 3.2.1.23), encoded by Bresu_2080.
- H2O + alpha-D-glucose 6-phosphate(2-) <=> phosphate + alpha-D-glucose in the intracellular. alpha-D-Glucose 6-phosphate phosphohydrolase (EC 3.1.3.9), encoded by Bresu_1034.
- H2O + galactan <=> galactan + D-galactopyranose in the intracellular. Galactan galactohydrolase (EC 3.2.1.23), encoded by Bresu_2080.
- pyruvate + D-glyceraldehyde 3-phosphate <=> 6-phosphonato-2-dehydro-3-deoxy-D-galactate(3-) in the intracellular. 2-dehydro-3-deoxy-D-galactonate-6-phosphate D-glyceraldehyde-3-phosphate-lyase (pyruvate-forming) (EC 4.1.2.21), encoded by Bresu_2083.
- H(+) + ADP + 6-phosphonato-2-dehydro-3-deoxy-D-galactate(3-) <=> 2-dehydro-3-deoxy-D-galactonate + ATP in the intracellular. ATP:2-dehydro-3-deoxy-galactonokinase (EC 2.7.1.58), encoded by Bresu_2084 or MetaCyc_GHJJ_2115_MONOMER.
- sucrose + H2O <=> beta-D-fructofuranose + D-glucopyranose in the intracellular. sucrose glucohydrolase (EC 3.2.1.10, 3.2.1.20, 3.2.1.26, 3.2.1.48), encoded by Bresu_2905 or Bresu_2907 or Bresu_3083.

Genes: Bresu_0273, MetaCyc_GHJJ_275_MONOMER, Bresu_1034, Bresu_0486, Bresu_2083, Bresu_2905, Bresu_2907, Bresu_3083, Bresu_2080, Bresu_2084, MetaCyc_GHJJ_2115_MONOMER, MetaCyc_GHJJ_3323_MONOMER

Subsystem: Galactose metabolism